Purine metabolism in Mycobacterium kansasii
Subsystem of 1768.39 (emmamglass/ProbioticsAndWomensHealth), a genome-scale metabolic model of Mycobacterium kansasii. It holds 86 reactions and 151 genes.
The model file names no subsystems; reactions are grouped by the subsystem or pathway that their identifiers have in BiGG, VMH, KEGG or MetaCyc, so a group may be only a fragment of its pathway.
The model names genes by KEGG entries, such as mkn:MKAN_16710. These are probably homologs, not this organism's own genes.

reaction | equation | compartment | EC | gene rule | PMID
2'-Deoxyguanosine 5'-diphosphate:oxidized-thioredoxin | GDP + trdrd <=> dGDP + H2O + trdox | cytosol | 1.17.4.1 | mkn:MKAN_16710 or nno:NONO_c67650 or pml:ATP_00187 or mkn:MKAN_19005 or mkr:MKOR_38700 or cai:Caci_0537 or mxe:MYXE_34590 or mkn:MKAN_23190 | -
Dgdp Phosphotransferase | ATP + dGDP <=> dGTP + ADP | cytosol | 2.7.4.6 | mkn:MKAN_05350 | -
dGTP triphosphohydrolase | H2O + dGTP <=> Deoxyguanosine + H+ + Triphosphate | cytosol | 3.1.5.1 | mkn:MKAN_04675 | -
dATP:pyruvate O2-phosphotransferase | Phosphoenolpyruvate + H+ + dGDP <=> Pyruvate + dGTP | cytosol | 2.7.1.40 | mlp:MLM_2537 or mkn:MKAN_27955 | -
GTP:pyruvate 2-O-phosphotransferase | GDP + Phosphoenolpyruvate + H+ <=> Pyruvate + GTP | cytosol | 2.7.1.40 | mlp:MLM_2537 or mkn:MKAN_27955 | -
dATP:pyruvate 2-O-phosphotransferase | Phosphoenolpyruvate + H+ + dADP <=> Pyruvate + dATP | cytosol | 2.7.1.40 | mlp:MLM_2537 or mkn:MKAN_27955 | -
Dadp Phosphotransferase | ATP + dADP <=> dATP + ADP | cytosol | 2.7.4.6 | mkn:MKAN_05350 | -
2'-Deoxyguanosine 5'-triphosphate diphosphohydrolase | H2O + dGTP => dGMP + PPi + 2 H+ | cytosol | 3.6.1.-, 3.6.1.19 | mkn:MKAN_08475 or mkn:MKAN_06155 or cst:CLOST_0588 | -
Dgmp Phosphotransferase | ATP + H+ + dGMP <=> ADP + dGDP | cytosol | 2.7.4.12, 2.7.4.8 | pvn:A7sIIA15_03470 or mkn:MKAN_26635 | -
2'-Deoxyguanosine 5'-monophosphate phosphohydrolase | H2O + dGMP => Phosphate + Deoxyguanosine | cytosol | 3.1.3.5 | bana:BARAN1_0251 | -
2'-Deoxyadenosine 5'-diphosphate:oxidized-thioredoxin | ADP + trdrd <=> dADP + H2O + trdox | cytosol | 1.17.4.1 | mkn:MKAN_16710 or nno:NONO_c67650 or pml:ATP_00187 or mkn:MKAN_19005 or mkr:MKOR_38700 or cai:Caci_0537 or mxe:MYXE_34590 or mkn:MKAN_23190 | -
Atp:Damp Phosphotransferase | dAMP + ATP + H+ <=> ADP + dADP | cytosol | 2.7.4.11, 2.7.4.3 | mkn:MKAN_19855 | -
Adenylate Cyclase, Nucleus | ATP => cAMP + PPi + H+ | cytosol | 4.6.1.1 | mmc:Mmcs_1543 or mkn:MKAN_08040 or tom:BWR18_03095 or pmat:BBI11_01925 or mkn:MKAN_27995 or rca:Rcas_2253 or ccx:COCOR_04748 or rpm:RSPPHO_00932 or mkn:MKAN_06285 or oac:Oscil6304_3621 or mmic:RN08_1798 or mdu:MDUV_01080 or sok:D0B54_19505 or mkn:MKAN_22940 or lej:ETW24_18910 or ter:Tery_3412 or mhib:MHIB_06320 or mli:MULP_02272 or ssan:NX02_18145 or mli:MULP_04547 or nog:GKE62_09715 or bof:FQV39_14950 or msb:LJ00_18780 or emx:FKV68_21460 or msm:MSMEG_0228 or lch:Lcho_0045 or mdu:MDUV_43930 or lep:Lepto7376_3062 or mmi:MMAR_4340 or sil:SPO3455 or fri:FraEuI1c_6737 or rhl:LPU83_pLPU83d0820 or lfs:HFV01_24045 or rbm:TEF_07415 or mkn:MKAN_06280 or mets:DK389_24730 or mkn:MKAN_06710 or mkn:MKAN_12635 or mll:B1R94_07340 or aba:Acid345_2395 or msa:Mycsm_03915 or mkn:MKAN_10990 | -
Adenosine 3',5'-Phosphate 5'-Nucleotidohydrolase, Nucleus | H2O + cAMP => AMP + H+ | cytosol | 3.1.4.17, 3.1.4.53 | fsy:FsymDg_3445 or nfa:NFA_6820 | -
Guanylate Cyclase, Nucleus | GTP => cGMP + PPi + H+ | cytosol | 4.6.1.1, 4.6.1.2 | mmc:Mmcs_1543 or mkn:MKAN_08040 or tom:BWR18_03095 or pmat:BBI11_01925 or mkn:MKAN_27995 or rca:Rcas_2253 or ccx:COCOR_04748 or rpm:RSPPHO_00932 or mkn:MKAN_06285 or oac:Oscil6304_3621 or mmic:RN08_1798 or mdu:MDUV_01080 or sok:D0B54_19505 or mkn:MKAN_22940 or lej:ETW24_18910 or ter:Tery_3412 or mhib:MHIB_06320 or mli:MULP_02272 or ssan:NX02_18145 or mli:MULP_04547 or nog:GKE62_09715 or bof:FQV39_14950 or msb:LJ00_18780 or emx:FKV68_21460 or msm:MSMEG_0228 or lch:Lcho_0045 or mdu:MDUV_43930 or lep:Lepto7376_3062 or mmi:MMAR_4340 or sil:SPO3455 or fri:FraEuI1c_6737 or rhl:LPU83_pLPU83d0820 or lfs:HFV01_24045 or rbm:TEF_07415 or mkn:MKAN_06280 or mets:DK389_24730 or mkn:MKAN_06710 or mkn:MKAN_12635 or mll:B1R94_07340 or aba:Acid345_2395 or msa:Mycsm_03915 or mkn:MKAN_10990 | -
APS:ATP adenylyltransferase | APS + ATP => Sulfate + AppppA + H+ | cytosol | 2.7.7.53 | plap:EAO79_07060 or mkn:MKAN_26040 or mmal:CKJ54_13250 or suli:C1J05_04215 | -
P1,P4-Bis(5'-Adenosyl)-Tetraphosphate Adenylohydrolase | H2O + AppppA <=> ATP + AMP + H+ | cytosol | 3.6.1.17, 3.6.1.61 | dge:Dgeo_1007 or pyw:PYWP30_01139 or tco:Theco_2395 | -
ADP:ATP adenylyltransferase | ATP + ADP => Phosphate + H+ + AppppA | cytosol | 2.7.7.53 | plap:EAO79_07060 or mkn:MKAN_26040 or mmal:CKJ54_13250 or suli:C1J05_04215 | -
3.6.4.9-RXN | H2O + ATP => ADP + Phosphate + H+ | cytosol | 3.6.1.15, 3.6.1.3, 3.6.1.5 | cmq:B840_02390 or scu:SCE1572_46935 or nga:Ngar_c22130 or tro:trd_1414 or mana:MAMMFC1_02834 or clk:CGC53_02760 or sti:Sthe_1816 or pdl:Pyrde_0875 or pfib:PI93_011165 or mll:B1R94_18005 or aaxa:NCTC10138_00241 or rmr:Rmar_2454 or gps:C427_1952 or cap:CLDAP_36590 or azc:AZC_4294 | -
Sulfate Adenylyltransferase | PPi + APS => ATP + Sulfate | cytosol | 2.7.7.4 | fpla:A4U99_03100 or xax:XACM_3217 or alus:STSP2_00020 or rpc:RPC_4017 or rpe:RPE_1761 or mkn:MKAN_06510 or stq:Spith_1677 or nmv:NITMOv2_0338 or mee:DA075_27050 or mrm:A7982_04648 or mkn:MKAN_06515 or ncb:C0V82_24725 | -
Adenylylsulfate Kinase | ATP + APS <=> ADP + 3-phosphoadenylylsulfate + H+ | cytosol | 2.7.1.25 | fpla:A4U99_03100 or xax:XACM_3217 or alus:STSP2_00020 or rpc:RPC_4017 or rpe:RPE_1761 or mkn:MKAN_06510 or stq:Spith_1677 or nmv:NITMOv2_0338 or mrm:A7982_04648 or ncb:C0V82_24725 | -
Ureidoglycine Aminohydrolase | Ureidoglycine + H2O => Ureidoglycolate + NH3 | cytosol | 3.5.3.-, 3.5.3.26 | mchi:AN480_10060 | -
Phosphoribosylaminoimidazole-Succinocarboxamide Synthetase | L-Aspartate + 5'-Phosphoribosyl-4-carboxy-5-aminoimidazole + ATP => SAICAR + ADP + Phosphate + 2 H+ | cytosol | 6.3.2.6 | pra:PALO_01055 or mkn:MKAN_11130 | -
6-N-(1,2-Dicarboxyethyl)Amp Amp-Lyase | SAICAR <=> AICAR + Fumarate | cytosol | 4.3.2.2 | mkn:MKAN_11150 or mshg:MSG_04419 | -
6-N-(1,2-dicarboxyethyl)AMP AMP-lyase | Adenylosuccinate <=> AMP + Fumarate | cytosol | 4.3.2.2 | mkn:MKAN_11150 or mshg:MSG_04419 | -
10-Formyltetrahydrofolate:5'-phosphoribosyl-5-amino-4- | 10-Formyltetrahydrofolate + AICAR <=> FAICAR + Tetrahydrofolate | cytosol | 2.1.2.3 | mkn:MKAN_08950 | -
Phosphoribosylglycinamide Formyltransferase | 10-Formyltetrahydrofolate + GAR <=> H+ + Tetrahydrofolate + N-Formyl-GAR | cytosol | 2.1.2.2 | mkn:MKAN_08955 or mkn:MKAN_17710 | -
Phosphoribosylformylglycinamidine Synthase | N-Formyl-GAR + H2O + ATP + L-Glutamine => ADP + Phosphate + L-Glutamate + H+ + 5'-Phosphoribosylformylglycinamidine | cytosol | 6.3.5.3 | taci:TDSAC_1210 or opr:Ocepr_0685 or hco:LOKO_01542 | -
Phosphoribosylformylglycinamidine Cyclo-Ligase | 5'-Phosphoribosylformylglycinamidine + ATP <=> AIR + ADP + Phosphate + H+ | cytosol | 6.3.3.1 | mkn:MKAN_10865 | -
5-Amino-1-(5-Phospho-D-Ribosyl)Imidazole:Carbon-Dioxide Ligase (Adp-Forming) | ATP + H2CO3 + AIR => 5-phosphoribosyl-5-carboxyaminoimidazole + ADP + Phosphate + 2 H+ | cytosol | 6.3.4.18 | mkn:MKAN_21080 | -
IMP 1,2-hydrolase (decyclizing) | FAICAR => H2O + IMP | cytosol | 2.1.2.3, 3.5.4.10 | mkn:MKAN_08950 | -
IMP dehydrogenase | IMP + H2O + NAD <=> XMP + NADH + H+ | cytosol | 1.1.1.205 | mkn:MKAN_00415 or mkn:MKAN_20290 or orn:DV701_17615 or mkn:MKAN_20295 or pth:PTH_0801 or mfv:Mfer_0194 or paby:Ga0080574_TMP4507 or cau:Caur_0616 | -
Xanthosine 5'-Phosphate Phosphohydrolase | H2O + XMP => Phosphate + Xanthosine | cytosol | 3.1.3.5 | bana:BARAN1_0251 | -
RXN0-363 | H2O + Xanthosine <=> D-Ribose + XAN | cytosol | 3.2.2.1, 3.2.2.8 | mtu:Rv3393 | -
Xanthosine:Orthophosphate Ribosyltransferase | XAN + Ribose 1-phosphate => Xanthosine + Phosphate | cytosol | 2.4.2.-, 2.4.2.1 | mkn:MKAN_20835 | -
Xanthine Dehydrogenase | H2O + NAD + XAN <=> Urate + NADH + H+ | cytosol | 1.1.1.204, 1.17.1.4 | bcl:ABC3744 or mkn:MKAN_18465 or mkn:MKAN_18455 or amq:AMETH_3082 or sxi:SXIM_02180 or mkn:MKAN_18460 | -
Urate,Nadh:Oxygen Oxidoreductase (5-Hydroxyisourate Forming) | NADH + O2 + H+ + Urate => 5-Hydroxyisourate + H2O + NAD | cytosol | 1.14.13.113 | mkn:MKAN_19930 or gmr:GmarT_00540 or kgy:EHF36_08190 or mmm:W7S_21580 | -
Hypoxanthine:Nad+ Oxidoreductase | H2O + NAD + HYXN <=> NADH + H+ + XAN | cytosol | 1.17.1.4 | bcl:ABC3744 or mkn:MKAN_18465 or mkn:MKAN_18455 or amq:AMETH_3082 or sxi:SXIM_02180 or mkn:MKAN_18460 | -
Xmp:Pyrophosphate Phosphoribosyltransferase | PRPP + XAN => PPi + H+ + XMP | cytosol | 2.4.2.22, 2.4.2.8 | mkn:MKAN_12530 or mxe:MYXE_04530 | -
Gmp Synthetase | ATP + NH3 + XMP => PPi + AMP + 3 H+ + GMP | cytosol | 6.3.4.1, 6.3.5.2 | mkn:MKAN_20355 | -
Guanylate Kinase | ATP + H+ + GMP <=> ADP + GDP | cytosol | 2.7.4.8 | pvn:A7sIIA15_03470 or mkn:MKAN_26635 | -
5'-AMP nucleotidase | H2O + GMP <=> Phosphate + Guanosine | cytosol | 3.1.3.5 | bana:BARAN1_0251 | -
Guanosine ribohydrolase | H2O + Guanosine <=> Guanine + beta-D-Ribofuranose | cytosol | 3.2.2.1 | mtu:Rv3393 | -
Deoxyguanosine:orthophosphate ribosyltransferase | Guanine + deoxyribose-1-phosphate => Deoxyguanosine + Phosphate | cytosol | 2.4.2.1, 2.4.2.4 | mkn:MKAN_20835 | -
Purine Nucleoside Phosphorylase | Guanine + Ribose 1-phosphate => Guanosine + Phosphate | cytosol | 2.4.2.1, 2.4.2.15 | mkn:MKAN_20835 | -
Diphosphate 5-Phospho-Alpha-D-Ribosyltransferase | PRPP + Guanine => GMP + PPi + H+ | cytosol | 2.4.2.22, 2.4.2.7, 2.4.2.8 | mkn:MKAN_26185 or mkn:MKAN_12530 or syf:Synpcc7942_2454 or mxe:MYXE_04530 | -
Guanine Deaminase | H2O + H+ + Guanine => NH3 + XAN | cytosol | 3.5.4.3 | snr:SNOUR_36115 | -
Inosinase | H2O + Inosine <=> HYXN + beta-D-Ribofuranose | cytosol | 3.2.2.1, 3.2.2.2 | mtu:Rv3393 | -
Inosine:Phosphate Alpha-D-Ribosyltransferase | HYXN + Ribose 1-phosphate => Inosine + Phosphate | cytosol | 2.4.2.1, 2.4.2.15 | mkn:MKAN_20835 | -
Adenosine Deaminase | H2O + H+ + Adenosine <=> NH3 + Inosine | cytosol | 3.5.4.4 | mkn:MKAN_20790 | -
5'-AMP nucleotidase | H2O + IMP <=> Phosphate + Inosine | cytosol | 3.1.3.5, 3.1.3.99 | bana:BARAN1_0251 | -
Deoxyinosine:orthophosphate ribosyltransferase | HYXN + deoxyribose-1-phosphate => Deoxyinosine + Phosphate | cytosol | 2.4.2.1, 2.4.2.4 | mkn:MKAN_20835 | -
Deoxyadenosine Aminohydrolase | H2O + H+ + Deoxyadenosine <=> NH3 + Deoxyinosine | cytosol | 3.5.4.4 | mkn:MKAN_20790 | -
Hypoxanthine Phosphoribosyltransferase | PRPP + HYXN => PPi + H+ + IMP | cytosol | 2.4.2.8 | mkn:MKAN_12530 or mxe:MYXE_04530 | -
ADENYLOSUCCINATE-SYNTHASE-RXN | GTP + L-Aspartate + IMP => Phosphate + GDP + 2 H+ + Adenylosuccinate | cytosol | 6.3.4.4 | mkn:MKAN_17655 | -
N-Ribosyladenine Ribohydrolase | H2O + Adenosine <=> Adenine + beta-D-Ribofuranose | cytosol | 3.2.2.1, 3.2.2.7 | mtu:Rv3393 | -
Purine Nucleoside Phosphorylase | Adenosine + Phosphate <=> Adenine + Ribose 1-phosphate | cytosol | 2.4.2.1 | mkn:MKAN_20835 | -
Deoxyadenosine:orthophosphate ribosyltransferase | Adenine + deoxyribose-1-phosphate => Deoxyadenosine + Phosphate | cytosol | 2.4.2.1 | mkn:MKAN_20835 | -
ADENPRIBOSYLTRAN-RXN | PRPP + Adenine => PPi + AMP + H+ | cytosol | 2.4.2.7, 2.4.2.8 | mkn:MKAN_26185 or mkn:MKAN_12530 or syf:Synpcc7942_2454 or mxe:MYXE_04530 | -
GMP synthase | H2O + ATP + L-Glutamine + XMP => PPi + AMP + L-Glutamate + 3 H+ + GMP | cytosol | 6.3.5.2 | mkn:MKAN_20355 | -
ATP:IDP phosphotransferase | ATP + IDP <=> ADP + ITP | cytosol | 2.7.4.6 | mkn:MKAN_05350 | -
Inosine 5'-triphosphate pyrophosphohydrolase | H2O + ITP => PPi + 2 H+ + IMP | cytosol | 3.6.1.-, 3.6.1.19, 3.6.1.8 | mkn:MKAN_08475 or mkn:MKAN_06155 or cst:CLOST_0588 | -
ATP:ADP phosphatransferase | => | several | - | mkn:MKAN_05350 | - Closed in the default model.
Gdp Phosphotransferase | ATP + GDP <=> ADP + GTP | cytosol | 2.7.4.6 | mkn:MKAN_05350 | -
Atp:Didp Phosphotransferase | dIDP + ATP <=> dITP + ADP | cytosol | 2.7.4.6 | mkn:MKAN_05350 | -
2'-Deoxyinosine-5'-triphosphate pyrophosphohydrolase | H2O + dITP => dIMP + PPi + 2 H+ | cytosol | 3.6.1.-, 3.6.1.19 | mkn:MKAN_08475 or mkn:MKAN_06155 or cst:CLOST_0588 | -
1-(5'-Phosphoribosyl)-5-Amino-4-Imidazolecarboxamide:Pyrophosphate Phosphoribosyltransferase | 5-Amino-4-imidazolecarboxyamide + PRPP => AICAR + PPi + H+ | cytosol | 2.4.2.7 | mkn:MKAN_26185 or syf:Synpcc7942_2454 | -
Glutamine Ribosylpyrophosphate 5-Phosphate Amidotransferase | H2O + L-Glutamine + PRPP => PPi + L-Glutamate + H+ + 5-Phosphoribosylamine | cytosol | 2.4.2.14 | mkn:MKAN_10870 | -
Phosphoribosylglycinamide Synthetase | 5-Phosphoribosylamine + ATP + Glycine => GAR + ADP + Phosphate + H+ | cytosol | 6.3.4.13 | mkn:MKAN_11235 or mtw:CQW49_04980 | -
Adenylokinase | ATP + AMP + H+ <=> 2 ADP | cytosol | 2.7.4.3 | mkn:MKAN_19855 | -
P1,P4-Bis(5'-nucleosyl)-tetraphosphate nucleotidohydrolase | XppppX + H2O => XTP + H+ + XMP | cytosol | 3.6.1.17 | pyw:PYWP30_01139 | -
XTP pyrophosphohydrolase | XTP + H2O => PPi + 2 H+ + XMP | cytosol | 3.6.1.-, 3.6.1.19, 3.6.1.66 | mkn:MKAN_08475 or mkn:MKAN_06155 or cst:CLOST_0588 | -
Bis(5'-Nucleosyl)-Tetraphosphatase (Asymmetrical) | GppppG + H2O => GTP + H+ + GMP | cytosol | 3.6.1.17 | pyw:PYWP30_01139 | -
5-carboxyamino-1-(5-phospho-D-ribosyl)imidazole carboxymutase | 5'-Phosphoribosyl-4-carboxy-5-aminoimidazole => 5-phosphoribosyl-5-carboxyaminoimidazole + H+ | cytosol | 5.4.99.18 | mkn:MKAN_21085 | -
2',3'-Cyclic GMP 3'-nucleotidohydrolase | 2',3'-Cyclic GMP + H2O <=> Gp + H+ | cytosol | 3.1.4.16 | ova:OBV_40530 | -
3'-nucleotidase (GMP) | H2O + Gp => Phosphate + Guanosine | cytosol | 3.1.3.6 | ova:OBV_40530 | -
2',3'-Cyclic AMP 3'-nucleotidohydrolase | 2',3'-Cyclic AMP + H2O <=> 3'-AMP + H+ | cytosol | 3.1.4.16 | ova:OBV_40530 | -
3'-Adenosine monophosphate phosphohydrolase | H2O + 3'-AMP => Phosphate + Adenosine | cytosol | 3.1.3.6 | ova:OBV_40530 | -
ADENOSINE-KINASE-RXN | ATP + Adenosine => ADP + AMP + H+ | cytosol | 2.7.1.20, 2.7.1.74 | mkn:MKAN_02920 | -
GTP diphosphohydrolase (diphosphate-forming) | H2O + GTP => PPi + 2 H+ + GMP | cytosol | 3.6.1.19, 3.6.1.8 | mkn:MKAN_08475 or mkn:MKAN_06155 or cst:CLOST_0588 | -
5'-Nucleotidase | H2O + AMP => Phosphate + Adenosine | cytosol | 3.1.3.5 | bana:BARAN1_0251 | -
2'-Deoxyadenosine 5'-monophosphate phosphohydrolase | H2O + dAMP => Phosphate + Deoxyadenosine | cytosol | 3.1.3.5 | bana:BARAN1_0251 | -
Adp-Ribose Pyrophosphatase | ADPribose + H2O => AMP + 2 H+ + ribose-5-phosphate | cytosol | 3.6.1.-, 3.6.1.13, 3.6.1.21 | mta:Moth_1504 or gai:IMCC3135_23155 or ana:all3899 | -
Gtp Diphosphokinase | ATP + GTP <=> AMP + 2 H+ + Guanosine 5'-triphosphate,3'-diphosphate | cytosol | 2.7.6.5 | mkn:MKAN_26190 | -
Guanosine-5'-Triphosphate,3'-Diphosphate Pyrophosphatase | Guanosine 5'-triphosphate,3'-diphosphate + H2O => Guanosine 3',5'-bis(diphosphate) + Phosphate + H+ | cytosol | 3.6.1.11, 3.6.1.40 | mkn:MKAN_08450 or crd:CRES_1615 or mkn:MKAN_18395 | -
Guanosine-3',5'-bis(diphosphate) 3'-pyrophosphohydrolase | H2O + Guanosine 3',5'-bis(diphosphate) => PPi + GDP | cytosol | 3.1.7.2 | mkn:MKAN_26190 | -